A KEGG organism pathway
Organism: Alexandromys fortis (reed vole) (Eukaryotes > Animals > Mammals > Rodents) (part 11 of 15)
Genes are placed on KEGG's reference pathway by orthology. The organism may not use every step.

Further reactions:
  Estriol <=> 16alpha-Hydroxyestrone. Estriol + NADP+ <=> 16alpha-Hydroxyestrone + NADPH + H+ (R04682, EC 1.1.1.62). Catalysed by 17beta-estradiol 17-dehydrogenase: Hsd17b1; 17beta-estradiol 17-dehydrogenase / very-long-chain 3-oxoacyl-CoA reductase: Hsd17b12; 17beta-estradiol 17-dehydrogenase / 3alpha(17beta)-hydroxysteroid dehydrogenase (NAD+): Hsd17b2; 17beta-estradiol 17-dehydrogenase / all-trans-retinol dehydrogenase (NAD+) / 3alpha(17beta)-hydroxysteroid dehydrogenase (NAD+): 126492032; 17beta-estradiol 17-dehydrogenase / 3alpha(17beta)-hydroxysteroid dehydrogenase (NAD+) / 3-oxoacyl-[acyl-carrier protein] reductase alpha subunit: Hsd17b8; 17beta-estradiol 17-dehydrogenase / 3beta-hydroxysteroid 3-dehydrogenase: Hsd17b7.
  Estrone <=> Estradiol-17beta. Estradiol-17beta + NADP+ <=> Estrone + NADPH + H+ (R02353, EC 1.1.1.51, 1.1.1.62). Catalysed by 17beta-estradiol 17-dehydrogenase: Hsd17b1; aldo-keto reductase family 1 member C3: 126501679, 126501680, 126501681, 126506800; 17beta-estradiol 17-dehydrogenase / very-long-chain 3-oxoacyl-CoA reductase: Hsd17b12; 17beta-estradiol 17-dehydrogenase / 3alpha(17beta)-hydroxysteroid dehydrogenase (NAD+): Hsd17b2; 17beta-estradiol 17-dehydrogenase / all-trans-retinol dehydrogenase (NAD+) / 3alpha(17beta)-hydroxysteroid dehydrogenase (NAD+): 126492032; 17beta-estradiol 17-dehydrogenase / 3alpha(17beta)-hydroxysteroid dehydrogenase (NAD+) / 3-oxoacyl-[acyl-carrier protein] reductase alpha subunit: Hsd17b8; 17beta-estradiol 17-dehydrogenase / 3beta-hydroxysteroid 3-dehydrogenase: Hsd17b7.
  Estrone <=> 16alpha-Hydroxyestrone. Estrone + H+ + Oxygen + NADPH <=> 16alpha-Hydroxyestrone + NADP+ + H2O (R02356, EC 1.14.14.1). Catalysed by cytochrome P450 family 3 subfamily A: 126492995, 126492996, 126492997, 126495128, 126495325, 126495330, 126495331, 126495469.
  Thymine <=> Thymidine. Thymidine + Orthophosphate <=> Thymine + 2-Deoxy-D-ribose 1-phosphate (R01570, EC 2.4.2.4). Catalysed by thymidine phosphorylase: Tymp (126492170).
  Thymidine <=> dTMP. ATP + Thymidine <=> ADP + dTMP (R01567, EC 2.7.1.21). Catalysed by thymidine kinase: Tk1 (126500302), Tk2 (126502857).
  dTMP <=> dTDP. dTDP + H2O <=> dTMP + Orthophosphate (R02092, EC 3.6.1.5). Catalysed by apyrase: Entpd3, Entpd1, Entpd8.
  dTDP <=> dTTP. dTTP + H2O <=> dTDP + Orthophosphate (R02095, EC 3.6.1.5). Catalysed by apyrase: Entpd3, Entpd1, Entpd8.
  dTTP <=> dTMP. dTTP + H2O <=> dTMP + Diphosphate (R11323, EC 3.6.1.9). Catalysed by ectonucleotide pyrophosphatase/phosphodiesterase family member 1/3: Enpp1, Enpp3.
  Thymidine <=> dTMP. dTMP + H2O <=> Thymidine + Orthophosphate (R01569, EC 3.1.3.5, 3.1.3.89). Catalysed by 5'-nucleotidase: Nt5dc4, Nt5c, Nt5c1b, Nt5c2, Nt5c1a, Nt5m; 5'-deoxynucleotidase: Hddc2; 5'-nucleotidase: Nt5e.
  iGb3-Cer + UDP-N-acetyl-D-galactosamine <=> iGb4-Cer. UDP-N-acetyl-D-galactosamine + iGb3-Cer <=> UDP + iGb4-Cer (R11321, EC 2.4.1.79). Catalysed by galactosylgalactosylglucosylceramide beta-D-acetylgalactosaminyltransferase: B3galnt1.
  iGb4-Cer + UDP-N-acetyl-D-galactosamine <=> (Gal)2 (GalNAc)2 (Glc)1 (Cer)1. UDP-N-acetyl-D-galactosamine + iGb4-Cer <=> UDP + G02977 (R11322, EC 2.4.1.88). Catalysed by globoside alpha-N-acetylgalactosaminyltransferase: Gbgt1 (126509254).
  Thomsen-Friedenreich antigen <=> Sialyl T antigen. CMP-N-acetylneuraminate + Thomsen-Friedenreich antigen <=> CMP + Sialyl T antigen (R05913, EC 2.4.3.4). Catalysed by beta-galactoside alpha-2,3-sialyltransferase (sialyltransferase 4A): St3gal1 (126503310); beta-galactoside alpha-2,3-sialyltransferase (sialyltransferase 4B): St3gal2 (126502539).
  Sialyl T antigen <=> (Gal)1 (GalNAc)1 (Neu5Ac)2 (Ser/Thr)1. CMP-N-acetylneuraminate + Sialyl T antigen <=> CMP + G00027 (R05914, EC 2.4.3.3, 2.4.3.7). Catalysed by N-acetylgalactosaminide alpha-2,6-sialyltransferase (sialyltransferase 7C): St6galnac3 (126506125); N-acetylgalactosaminide alpha-2,6-sialyltransferase (sialyltransferase 7D): St6galnac4 (126509397); alpha-N-acetylgalactosaminide alpha-2,6-sialyltransferase (sialyltransferase 7A): 126500321, 126500495; alpha-N-acetylgalactosaminide alpha-2,6-sialyltransferase (sialyltransferase 7B): St6galnac2 (126500304).
  (GalNAc)1 (GlcNAc)1 (Ser/Thr)1 <=> (Gal)1 (GalNAc)1 (GlcNAc)1 (Ser/Thr)1. UDP-D-galactose + G00031 <=> UDP + G00032 (R07628, EC 2.4.1.-). Catalysed by beta-1,4-galactosyltransferase 5: B4galt5.
  Biotin <=> Biotinyl-5'-AMP. ATP + Biotin <=> Diphosphate + Biotinyl-5'-AMP (R01074, EC 6.3.4.10, 6.3.4.11, 6.3.4.15, 6.3.4.9). Catalysed by biotin---protein ligase: Hlcs (126513580).
  Biotinyl-5'-AMP <=> Holo-[carboxylase]. Biotinyl-5'-AMP + Apo-[carboxylase] <=> AMP + Holo-[carboxylase] (R05145, EC 6.3.4.10, 6.3.4.11, 6.3.4.15, 6.3.4.9). Catalysed by biotin---protein ligase: Hlcs.
  HCO3- <=> CO2. HCO3- + H+ <=> CO2 + H2O (R10092, EC 4.2.1.1). Catalysed by carbonic anhydrase: 126488974, Ca14 (126490020), Ca12 (126490608), Ca7 (126502852), Ca6 (126508128), Ca9 (126509828), Ca5b (126512726), Ca13 (126513407), Ca1 (126513410), Ca3 (126513411), Ca5a (126515535), Ca8 (126515669); carbonic anhydrase 2: Ca2 (126513412); carbonic anhydrase 4: Ca4 (126487016).
  Starch <=> alpha-D-Glucose. Starch + H2O <=> D-Glucose + Starch (R01790, EC 3.2.1.3). Catalysed by maltase-glucoamylase: Mgam.
  Starch <=> Dextrin. Starch <=> Dextrin + Maltose (R02112, EC 3.2.1.1). Catalysed by alpha-amylase: 126495664, 126495665, 126513733, 126513734, 126513735, 126513736, 126513737.
  Maltodextrin <=> Maltose. Maltodextrin + H2O <=> Maltose (R11262, EC 3.2.1.1). Catalysed by alpha-amylase: 126495664, 126495665, 126513733, 126513734, 126513735, 126513736, 126513737.
  Maltose <=> D-Glucose. Maltose + H2O <=> 2 D-Glucose (R00028, EC 3.2.1.20). Catalysed by maltase-glucoamylase: Mgam; lysosomal alpha-glucosidase: Gaa; neutral alpha-glucosidase C: Ganc.
  S-Adenosyl-L-homocysteine <=> S-Adenosyl-L-methionine. S-Adenosyl-L-methionine + Glycine <=> S-Adenosyl-L-homocysteine + Sarcosine (R00367, EC 2.1.1.20). Catalysed by glycine N-methyltransferase: Gnmt (126488896).
  6-Pyruvoyltetrahydropterin <=> 6-Lactoyl-5,6,7,8-tetrahydropterin. 6-Lactoyl-5,6,7,8-tetrahydropterin + NADP+ <=> 6-Pyruvoyltetrahydropterin + NADPH + H+ (R04285, EC 1.1.1.184, 1.1.1.21). Catalysed by aldehyde reductase: 126501591, 126505199, 126505200, 126505201, 126505202, 126505294; carbonyl reductase 1: 126513574, 126513575, 126513576.
  6-Lactoyl-5,6,7,8-tetrahydropterin <=> Tetrahydrobiopterin. Tetrahydrobiopterin + NADP+ <=> 6-Lactoyl-5,6,7,8-tetrahydropterin + NADPH + H+ (R01813, EC 1.1.1.153). Catalysed by sepiapterin reductase: Spr.
  Tetrahydrobiopterin <=> Dihydrobiopterin. Dihydrobiopterin + NADH + H+ <=> Tetrahydrobiopterin + NAD+ (R01793, EC 1.5.1.34). Catalysed by dihydropteridine reductase: Qdpr (126506303).
  7,8-Dihydrobiopterin <=> Sepiapterin. 7,8-Dihydrobiopterin + NADP+ <=> Sepiapterin + NADPH + H+ (R02975, EC 1.1.1.153, 1.1.1.184). Catalysed by sepiapterin reductase: Spr; carbonyl reductase 1: 126513574, 126513575, 126513576.
  Tetrahydrobiopterin <=> Dihydrobiopterin. Dihydrobiopterin + NADPH + H+ <=> Tetrahydrobiopterin + NADP+ (R01794, EC 1.5.1.34). Catalysed by dihydropteridine reductase: Qdpr.
  Tetrahydrobiopterin <=> 4a-Hydroxytetrahydrobiopterin. L-Phenylalanine + Tetrahydrobiopterin + Oxygen <=> L-Tyrosine + 4a-Hydroxytetrahydrobiopterin (R07211, EC 1.14.16.1). Catalysed by phenylalanine-4-hydroxylase: Pah.
  4a-Hydroxytetrahydrobiopterin <=> Dihydrobiopterin. 4a-Hydroxytetrahydrobiopterin <=> Dihydrobiopterin + H2O (R04734, EC 4.2.1.96). Catalysed by 4a-hydroxytetrahydrobiopterin dehydratase: Pcbd1 (126499120), Pcbd2 (126502988).
  Tetrahydrobiopterin <=> 4a-Hydroxytetrahydrobiopterin. L-Tyrosine + Tetrahydrobiopterin + Oxygen <=> 3,4-Dihydroxy-L-phenylalanine + 4a-Hydroxytetrahydrobiopterin (R07212, EC 1.14.16.2). Catalysed by tyrosine 3-monooxygenase: Th.
  Tetrahydrobiopterin <=> 4a-Hydroxytetrahydrobiopterin. L-Tryptophan + Tetrahydrobiopterin + Oxygen <=> 5-Hydroxy-L-tryptophan + 4a-Hydroxytetrahydrobiopterin (R07213, EC 1.14.16.4). Catalysed by tryptophan 5-monooxygenase: Tph1, Tph2.
  Tetrahydrobiopterin <=> 6-(1'-Hydroxy-2'-oxopropyl)-tetrahydropterin. Tetrahydrobiopterin + NADP+ <=> 6-(1'-Hydroxy-2'-oxopropyl)-tetrahydropterin + NADPH + H+ (R11764, EC 1.1.1.21). Catalysed by aldehyde reductase: 126501591, 126505199, 126505200, 126505201, 126505202, 126505294.
  6-(1'-Hydroxy-2'-oxopropyl)-tetrahydropterin <=> 6-Pyruvoyltetrahydropterin. 6-(1'-Hydroxy-2'-oxopropyl)-tetrahydropterin + NADP+ <=> 6-Pyruvoyltetrahydropterin + NADPH + H+ (R11763, EC 1.1.1.153, 1.1.1.213). Catalysed by sepiapterin reductase: Spr; aldo-keto reductase family 1 member C3: 126501679, 126501680, 126501681, 126506800.
  Tetrahydrobiopterin <=> 7,8-Dihydrobiopterin. Tetrahydrobiopterin + NADP+ <=> 7,8-Dihydrobiopterin + NADPH + H+ (R11765, EC 1.5.1.3). Catalysed by dihydrofolate reductase: Dhfr.
  Naringenin <=> Naringenin 7-O-beta-D-glucoside. Naringenin 7-O-beta-D-glucoside + H2O <=> Naringenin + beta-D-Glucose (R13081, EC 3.2.1.21). Catalysed by beta-glucosidase: 126506494.
  N-Acetylneuraminate <=> N-Acetyl-D-mannosamine. N-Acetylneuraminate <=> N-Acetyl-D-mannosamine + Pyruvate (R01811, EC 4.1.3.3). Catalysed by N-acetylneuraminate lyase: Npl (126497368).
  Tyramine <=> 4-Hydroxyphenylacetaldehyde. Tyramine + H2O + Oxygen <=> 4-Hydroxyphenylacetaldehyde + Ammonia + Hydrogen peroxide (R02382, EC 1.4.3.21, 1.4.3.4). Catalysed by monoamine oxidase: Maoa, Maob; primary-amine oxidase: Aoc3, Aoc2.
  Very-long-chain acyl-CoA <=> Very-long-chain trans-2,3-dehydroacyl-CoA. Very-long-chain acyl-CoA + NADP+ <=> Very-long-chain trans-2,3-dehydroacyl-CoA + NADPH + H+ (R10828, EC 1.3.1.93). Catalysed by very-long-chain enoyl-CoA reductase: Tecr (126487756).
  1,3-Diaminopropane <=> 3-Aminopropanal. 1,3-Diaminopropane + Oxygen + H2O <=> 3-Aminopropanal + Ammonia + Hydrogen peroxide (R03139, EC 1.4.3.21). Catalysed by primary-amine oxidase: Aoc3, Aoc2.
  (S)-4-Hydroxymandelonitrile <=> Dhurrin. Dhurrin + H2O <=> (S)-4-Hydroxymandelonitrile + beta-D-Glucose (R10035, EC 3.2.1.21). Catalysed by beta-glucosidase: 126506494.
  Sphinganine <=> Sphinganine 1-phosphate. ATP + Sphinganine <=> ADP + Sphinganine 1-phosphate (R02976, EC 2.7.1.91). Catalysed by sphingosine kinase: Sphk2, Sphk1.
  Sphinganine 1-phosphate <=> Ethanolamine phosphate. Sphinganine 1-phosphate <=> Ethanolamine phosphate + Hexadecanal (R02464, EC 4.1.2.27). Catalysed by sphinganine-1-phosphate aldolase: Sgpl1.
  Ethanolamine phosphate <=> Acetaldehyde. Ethanolamine phosphate + H2O <=> Acetaldehyde + Ammonia + Orthophosphate (R00748, EC 4.2.3.2). Catalysed by ethanolamine-phosphate phospho-lyase: Etnppl (126491596).
  Sphinganine <=> Dihydroceramide. Dihydroceramide + H2O <=> Fatty acid + Sphinganine (R06518, EC 3.5.1.23). Catalysed by dihydroceramidase: Acer3 (126508964); acid ceramidase: Asah1; neutral ceramidase: Asah2.
  Sphinganine <=> Sphinganine 1-phosphate. Sphinganine 1-phosphate + H2O <=> Sphinganine + Orthophosphate (R06520, EC 3.1.3.4). Catalysed by phospholipid phosphatase: Plpp2, Plpp3, Plpp1; sphingosine-1-phosphate phosphatase 1: Sgpp1 (126508455); sphingosine-1-phosphate phosphotase 2: Sgpp2 (126512964).
  Phytosphingosine <=> Phytoceramide. Phytoceramide + H2O <=> Fatty acid + Phytosphingosine (R06528, EC 3.5.1.23). Catalysed by acid ceramidase: Asah1; neutral ceramidase: Asah2.
  N-Acylsphingosine <=> Ceramide 1-phosphate. ATP + N-Acylsphingosine <=> ADP + Ceramide 1-phosphate (R01495, EC 2.7.1.138). Catalysed by ceramide kinase: Cerk (126491830).
  N-Acylsphingosine <=> Sphingosine. Acyl-CoA + Sphingosine <=> CoA + N-Acylsphingosine (R01496, EC 2.3.1.291, 2.3.1.297, 2.3.1.298, 2.3.1.299). Catalysed by sphingoid base N-stearoyltransferase: Cers1; sphingoid base N-palmitoyltransferase: Cers5, Cers6; very-long-chain ceramide synthase: Cers2, Cers4; very-long-chain ceramide synthase / ultra-long-chain ceramide synthase: Cers3.
  Sphingosine <=> Psychosine. UDP-alpha-D-galactose + Sphingosine <=> UDP + Psychosine (R01928, EC 2.4.1.47). Catalysed by ceramide galactosyltransferase: Ugt8.
  Sphingosine <=> Sphingosine 1-phosphate. Sphingosine 1-phosphate + H2O <=> Sphingosine + Orthophosphate (R06521, EC 3.1.3.4). Catalysed by phospholipid phosphatase: Plpp2, Plpp3, Plpp1; sphingosine-1-phosphate phosphatase 1: Sgpp1; sphingosine-1-phosphate phosphotase 2: Sgpp2.
  Sphingosine <=> Psychosine. Psychosine + H2O <=> D-Galactose + Sphingosine (R13179, EC 3.2.1.46). Catalysed by galactosylceramidase: Galc (126507178).
  N-Acylsphingosine <=> Glucosylceramide. Glucosylceramide + H2O <=> D-Glucose + N-Acylsphingosine (R01498, EC 3.2.1.45). Catalysed by glucosylceramidase: Gba1 (126516159); non-lysosomal glucosylceramidase: Gba2 (126509827).
  N-Acylsphingosine <=> Sphingomyelin. Sphingomyelin + H2O <=> N-Acylsphingosine + Choline phosphate (R02541, EC 3.1.4.12). Catalysed by sphingomyelin phosphodiesterase: Smpd1 (126494100); sphingomyelin phosphodiesterase 2: Smpd2 (126487618); sphingomyelin phosphodiesterase 3: Smpd3 (126502740); sphingomyelin phosphodiesterase 4: Smpd4 (126488994); ectonucleotide pyrophosphatase/phosphodiesterase family member 7: Enpp7 (126500526).
  N-Acylsphingosine <=> Galactosylceramide. Galactosylceramide + H2O <=> D-Galactose + N-Acylsphingosine (R03617, EC 3.2.1.46). Catalysed by galactosylceramidase: Galc.
  Galactosylceramide <=> GM4. Galactosylceramide + N-Acetylneuraminate <=> GM4 + H2O (R04018, EC 3.2.1.18). Catalysed by sialidase-1: Neu1 (126495385); sialidase-2/3/4: Neu2 (126489098), Neu4 (126490778), Neu3 (126508989).
  Galactosylceramide <=> Sulfatide. Sulfatide + H2O <=> Galactosylceramide + Sulfate (R04856, EC 3.1.6.8). Catalysed by arylsulfatase A: Arsa (126493324).
  N-Acylsphingosine <=> Ceramide 1-phosphate. Ceramide 1-phosphate + H2O <=> N-Acylsphingosine + Orthophosphate (R06522, EC 3.1.3.4). Catalysed by phospholipid phosphatase: Plpp2, Plpp3, Plpp1; sphingosine-1-phosphate phosphatase 1: Sgpp1; sphingosine-1-phosphate phosphotase 2: Sgpp2.
  N-Acylsphingosine <=> Sphingomyelin. N-Acylsphingosine + Phosphatidylcholine <=> Sphingomyelin + 1,2-Diacyl-sn-glycerol (R08969, EC 2.7.8.27). Catalysed by sphingomyelin synthase / ceramide phosphoethanolamine synthase / phosphatidylethanolamine phospholipase C: Sgms2 (126504269), Sgms1 (126510848).
  S-(Hydroxymethyl)glutathione <=> S-Formylglutathione. S-(Hydroxymethyl)glutathione + NAD+ <=> S-Formylglutathione + NADH + H+ (R06983, EC 1.1.1.284). Catalysed by S-(hydroxymethyl)glutathione dehydrogenase / alcohol dehydrogenase: 126488347, 126512462.
  S-Formylglutathione <=> Formate. S-Formylglutathione + H2O <=> Formate + Glutathione (R00527, EC 3.1.2.12). Catalysed by S-formylglutathione hydrolase: 126489617.
  (GlcNAc)2 (Man)5 (Asn)1 <=> (GlcNAc)3 (Man)5 (Asn)1. UDP-N-acetyl-D-glucosamine + G00012 <=> UDP + G00013 (R05983, EC 2.4.1.101). Catalysed by alpha-1,3-mannosyl-glycoprotein beta-1,2-N-acetylglucosaminyltransferase: Mgat1 (126511411).
  (GalNAc)2 (GlcA)1 (S)2 <=> DWA-2. G12336 + H2O <=> DWA-2 + N-Acetylgalactosamine 4-sulfate (R07825, EC 3.2.1.35). Catalysed by hyaluronoglucosaminidase: Hyal2, Hyal1, Hyal3, 126503930, 126503932, 126503950, 126503951, 126503952.
  Molybdoenzyme molybdenum cofactor <=> Thio-molybdenum cofactor. Molybdoenzyme molybdenum cofactor + L-Cysteine + Reduced acceptor + H+ <=> Thio-molybdenum cofactor + L-Alanine + H2O + Acceptor (R11583, EC 2.8.1.9). Catalysed by molybdenum cofactor sulfurtransferase: Mocos (126497068).
  Dopamine <=> 3,4-Dihydroxyphenylacetaldehyde. Dopamine + H2O + Oxygen <=> 3,4-Dihydroxyphenylacetaldehyde + Ammonia + Hydrogen peroxide (R04300, EC 1.4.3.21, 1.4.3.4). Catalysed by monoamine oxidase: Maoa, Maob; primary-amine oxidase: Aoc3, Aoc2.
  Dopamine <=> 3-Methoxytyramine. S-Adenosyl-L-methionine + Dopamine <=> S-Adenosyl-L-homocysteine + 3-Methoxytyramine (R04301, EC 2.1.1.6). Catalysed by catechol O-methyltransferase: Tomt (126488833), Comt (126489044).
  3-Methoxytyramine <=> 3-Methoxy-4-hydroxyphenylacetaldehyde. 3-Methoxytyramine + H2O + Oxygen <=> 3-Methoxy-4-hydroxyphenylacetaldehyde + Hydrogen peroxide + Ammonia (R04890, EC 1.4.3.4). Catalysed by monoamine oxidase: Maoa, Maob.
  3-Methoxy-4-hydroxyphenylacetaldehyde <=> Homovanillate. 3-Methoxy-4-hydroxyphenylacetaldehyde + NAD+ + H2O <=> Homovanillate + NADH + H+ (R04888, EC 1.2.1.5). Catalysed by aldehyde dehydrogenase (NAD(P)+): 126498443, 126498444, Aldh3b1, Aldh3a1.
  Homovanillate <=> 3,4-Dihydroxyphenylacetate. S-Adenosyl-L-methionine + 3,4-Dihydroxyphenylacetate <=> S-Adenosyl-L-homocysteine + Homovanillate (R03304, EC 2.1.1.6). Catalysed by catechol O-methyltransferase: Tomt, Comt.
  3-Methoxy-4-hydroxyphenylacetaldehyde <=> Homovanillate. 3-Methoxy-4-hydroxyphenylacetaldehyde + NADP+ + H2O <=> Homovanillate + NADPH + H+ (R04889, EC 1.2.1.5). Catalysed by aldehyde dehydrogenase (NAD(P)+): 126498443, 126498444, Aldh3b1, Aldh3a1.
  gamma-L-Glutamyl-L-cysteine <=> 5-Oxoproline + L-Cysteine (R02743, EC 4.3.2.9). Catalysed by gamma-glutamylcyclotransferase: Ggct (126509592).
  5-Oxoproline <=> L-Glutamate. ATP + 5-Oxoproline + 2 H2O <=> ADP + Orthophosphate + L-Glutamate (R00251, EC 3.5.2.9). Catalysed by 5-oxoprolinase (ATP-hydrolysing): Oplah (126503303).
  Propanoate <=> Propanoyl-CoA. ATP + Propanoate + CoA <=> AMP + Diphosphate + Propanoyl-CoA (R00925, EC 6.2.1.1, 6.2.1.17). Catalysed by acetyl-CoA synthetase: Acss1, Acss2; propionyl-CoA synthetase: Acss3 (126497444).
  D-Tagatose 6-phosphate <=> D-Tagatose 1,6-bisphosphate. D-Tagatose 6-phosphate + ATP <=> D-Tagatose 1,6-bisphosphate + ADP (R03236, EC 2.7.1.11). Catalysed by 6-phosphofructokinase 1: Pfkm, Pfkp, Pfkl.
  D-Tagatose 6-phosphate <=> D-Tagatose 1,6-bisphosphate. CTP + D-Tagatose 6-phosphate <=> CDP + D-Tagatose 1,6-bisphosphate (R03237, EC 2.7.1.11). Catalysed by 6-phosphofructokinase 1: Pfkm, Pfkp, Pfkl.
  D-Tagatose 6-phosphate <=> D-Tagatose 1,6-bisphosphate. UTP + D-Tagatose 6-phosphate <=> UDP + D-Tagatose 1,6-bisphosphate (R03238, EC 2.7.1.11). Catalysed by 6-phosphofructokinase 1: Pfkm, Pfkp, Pfkl.
  D-Tagatose 6-phosphate <=> D-Tagatose 1,6-bisphosphate. ITP + D-Tagatose 6-phosphate <=> IDP + D-Tagatose 1,6-bisphosphate (R03239, EC 2.7.1.11). Catalysed by 6-phosphofructokinase 1: Pfkm, Pfkp, Pfkl.
  D-myo-Inositol 1,4,5-trisphosphate <=> 1D-myo-Inositol 1,4-bisphosphate. D-myo-Inositol 1,4,5-trisphosphate + H2O <=> 1D-myo-Inositol 1,4-bisphosphate + Orthophosphate (R03394, EC 3.1.3.56). Catalysed by inositol polyphosphate 5-phosphatase INPP5A: Inpp5a; inositol polyphosphate 5-phosphatase INPP5J/K: Inpp5k, Inpp5j.
  1D-myo-Inositol 1,4-bisphosphate <=> myo-Inositol 4-phosphate. 1D-myo-Inositol 1,4-bisphosphate + H2O <=> myo-Inositol 4-phosphate + Orthophosphate (R03393, EC 3.1.3.57). Catalysed by inositol polyphosphate 1-phosphatase: Inpp1.
  myo-Inositol 4-phosphate <=> myo-Inositol. myo-Inositol 4-phosphate + H2O <=> myo-Inositol + Orthophosphate (R01186, EC 3.1.3.25). Catalysed by myo-inositol-1(or 4)-monophosphatase: Impa2, 126512553, Impa1.
  D-myo-Inositol 1,4,5-trisphosphate <=> 1D-myo-Inositol 1,3,4,5-tetrakisphosphate. 1D-myo-Inositol 1,3,4,5-tetrakisphosphate + H2O <=> D-myo-Inositol 1,4,5-trisphosphate + Orthophosphate (R03434, EC 3.1.3.62). Catalysed by multiple inositol-polyphosphate phosphatase / 2,3-bisphosphoglycerate 3-phosphatase: Minpp1.
  1D-myo-Inositol 1,3,4,5-tetrakisphosphate <=> 1D-myo-Inositol 1,3,4-trisphosphate. ATP + 1D-myo-Inositol 1,3,4-trisphosphate <=> ADP + 1D-myo-Inositol 1,3,4,5-tetrakisphosphate (R03428, EC 2.7.1.159). Catalysed by inositol-1,3,4-trisphosphate 5/6-kinase / inositol-tetrakisphosphate 1-kinase: Itpk1.
  D-myo-Inositol 1,4,5-trisphosphate <=> 1D-myo-Inositol 1,4,5,6-tetrakisphosphate. ATP + D-myo-Inositol 1,4,5-trisphosphate <=> ADP + 1D-myo-Inositol 1,4,5,6-tetrakisphosphate (R05800, EC 2.7.1.151). Catalysed by inositol-polyphosphate multikinase: Ipmk.
  1D-myo-Inositol 1,4,5,6-tetrakisphosphate <=> 1D-myo-Inositol 1,3,4,5,6-pentakisphosphate. ATP + 1D-myo-Inositol 1,4,5,6-tetrakisphosphate <=> ADP + 1D-myo-Inositol 1,3,4,5,6-pentakisphosphate (R05801, EC 2.7.1.151). Catalysed by inositol-polyphosphate multikinase: Ipmk.
  Putrescine <=> 4-Aminobutyraldehyde. Putrescine + Oxygen + H2O <=> 4-Aminobutyraldehyde + Ammonia + Hydrogen peroxide (R01151, EC 1.4.3.22). Catalysed by diamine oxidase: 126491149, 126491168, 126491170, 126491174.
  4-Aminobutyraldehyde <=> 4-Aminobutanoate. 4-Aminobutyraldehyde + NADP+ + H2O <=> 4-Aminobutanoate + NADPH + H+ (R01986, EC 1.2.1.3). Catalysed by aldehyde dehydrogenase (NAD+): Aldh1b1, Aldh2, Aldh3a2; aldehyde dehydrogenase family 9 member A1: Aldh9a1; aldehyde dehydrogenase family 7 member A1: Aldh7a1.
  4-Aminobutyraldehyde <=> 4-Aminobutanoate. 4-Aminobutyraldehyde + NAD+ + H2O <=> 4-Aminobutanoate + NADH + H+ (R02549, EC 1.2.1.3). Catalysed by aldehyde dehydrogenase (NAD+): Aldh1b1, Aldh2, Aldh3a2; aldehyde dehydrogenase family 9 member A1: Aldh9a1; aldehyde dehydrogenase family 7 member A1: Aldh7a1.
  N-Methylputrescine <=> 1-Methylpyrrolinium. N-Methylputrescine + Oxygen + H+ <=> 1-Methylpyrrolinium + Hydrogen peroxide + Ammonia (R04027, EC 1.4.3.21). Catalysed by primary-amine oxidase: Aoc3, Aoc2.
  Putrescine <=> N-Acetylputrescine. Acetyl-CoA + Putrescine <=> CoA + N-Acetylputrescine (R01154, EC 2.3.1.57). Catalysed by diamine N-acetyltransferase: Sat1 (126492152).
  Spermidine <=> Spermine. S-Adenosylmethioninamine + Spermidine <=> 5'-Methylthioadenosine + Spermine (R02869, EC 2.5.1.22). Catalysed by spermine synthase: Sms (126515039).
  5-Hydroxy-L-tryptophan <=> 5-Hydroxy-N-formylkynurenine. 5-Hydroxy-L-tryptophan + Oxygen <=> 5-Hydroxy-N-formylkynurenine (R02702, EC 1.13.11.52). Catalysed by indoleamine 2,3-dioxygenase: Ido2, Ido1.
  5-Hydroxy-N-formylkynurenine <=> 5-Hydroxykynurenine. 5-Hydroxy-N-formylkynurenine + H2O <=> 5-Hydroxykynurenine + Formate (R04911, EC 3.5.1.9). Catalysed by arylformamidase: Afmid.
  L-Noradrenaline <=> 3,4-Dihydroxymandelaldehyde. L-Noradrenaline + H2O + Oxygen <=> 3,4-Dihydroxymandelaldehyde + Ammonia + Hydrogen peroxide (R02532, EC 1.4.3.4). Catalysed by monoamine oxidase: Maoa, Maob.
  3,4-Dihydroxymandelaldehyde <=> L-Adrenaline. L-Adrenaline + H2O + Oxygen <=> 3,4-Dihydroxymandelaldehyde + Methylamine + Hydrogen peroxide (R02919, EC 1.4.3.4). Catalysed by monoamine oxidase: Maoa, Maob.
  L-Adrenaline <=> L-Metanephrine. S-Adenosyl-L-methionine + L-Adrenaline <=> S-Adenosyl-L-homocysteine + L-Metanephrine (R02920, EC 2.1.1.6). Catalysed by catechol O-methyltransferase: Tomt, Comt.
  L-Metanephrine <=> 3-Methoxy-4-hydroxyphenylglycolaldehyde. L-Metanephrine + H2O + Oxygen <=> 3-Methoxy-4-hydroxyphenylglycolaldehyde + Hydrogen peroxide + Methylamine (R04894, EC 1.4.3.4). Catalysed by monoamine oxidase: Maoa, Maob.
  3-Methoxy-4-hydroxyphenylglycolaldehyde <=> 3-Methoxy-4-hydroxymandelate. 3-Methoxy-4-hydroxyphenylglycolaldehyde + NAD+ + H2O <=> 3-Methoxy-4-hydroxymandelate + NADH + H+ (R04891, EC 1.2.1.5). Catalysed by aldehyde dehydrogenase (NAD(P)+): 126498443, 126498444, Aldh3b1, Aldh3a1.
  3-Methoxy-4-hydroxyphenylglycolaldehyde <=> 3-Methoxy-4-hydroxymandelate. 3-Methoxy-4-hydroxyphenylglycolaldehyde + NADP+ + H2O <=> 3-Methoxy-4-hydroxymandelate + NADPH + H+ (R04892, EC 1.2.1.5). Catalysed by aldehyde dehydrogenase (NAD(P)+): 126498443, 126498444, Aldh3b1, Aldh3a1.
  3,4-Dihydroxymandelaldehyde <=> 3,4-Dihydroxyphenylethyleneglycol. 3,4-Dihydroxyphenylethyleneglycol + NAD+ <=> 3,4-Dihydroxymandelaldehyde + NADH + H+ (R04880, EC 1.1.1.1). Catalysed by S-(hydroxymethyl)glutathione dehydrogenase / alcohol dehydrogenase: 126488347, 126512462; alcohol dehydrogenase 1/7: 126488345, 126491271, Adh7, 126496003; alcohol dehydrogenase 6: 126488339; alcohol dehydrogenase 4: Adh4.
  3,4-Dihydroxyphenylethyleneglycol <=> 3-Methoxy-4-hydroxyphenylethyleneglycol. S-Adenosyl-L-methionine + 3,4-Dihydroxyphenylethyleneglycol <=> S-Adenosyl-L-homocysteine + 3-Methoxy-4-hydroxyphenylethyleneglycol (R04881, EC 2.1.1.6). Catalysed by catechol O-methyltransferase: Tomt, Comt.
  3,4-Dihydroxymandelaldehyde <=> 3,4-Dihydroxymandelate. 3,4-Dihydroxymandelaldehyde + NAD+ + H2O <=> 3,4-Dihydroxymandelate + NADH + H+ (R04882, EC 1.2.1.5). Catalysed by aldehyde dehydrogenase (NAD(P)+): 126498443, 126498444, Aldh3b1, Aldh3a1.
  3,4-Dihydroxymandelate <=> 3-Methoxy-4-hydroxymandelate. S-Adenosyl-L-methionine + 3,4-Dihydroxymandelate <=> S-Adenosyl-L-homocysteine + 3-Methoxy-4-hydroxymandelate (R04887, EC 2.1.1.6). Catalysed by catechol O-methyltransferase: Tomt, Comt.
  3,4-Dihydroxymandelaldehyde <=> 3,4-Dihydroxymandelate. 3,4-Dihydroxymandelaldehyde + NADP+ + H2O <=> 3,4-Dihydroxymandelate + NADPH + H+ (R04883, EC 1.2.1.5). Catalysed by aldehyde dehydrogenase (NAD(P)+): 126498443, 126498444, Aldh3b1, Aldh3a1.
  L-Noradrenaline <=> L-Normetanephrine. S-Adenosyl-L-methionine + L-Noradrenaline <=> S-Adenosyl-L-homocysteine + L-Normetanephrine (R02534, EC 2.1.1.6). Catalysed by catechol O-methyltransferase: Tomt, Comt.
  L-Normetanephrine <=> 3-Methoxy-4-hydroxyphenylglycolaldehyde. L-Normetanephrine + H2O + Oxygen <=> 3-Methoxy-4-hydroxyphenylglycolaldehyde + Ammonia + Hydrogen peroxide (R04893, EC 1.4.3.4). Catalysed by monoamine oxidase: Maoa, Maob.
  L-Glutamate 5-semialdehyde <=> L-Glutamate. L-Glutamate 5-semialdehyde + NAD+ + H2O <=> L-Glutamate + NADH + H+ (R00245, EC 1.2.1.88). Catalysed by 1-pyrroline-5-carboxylate dehydrogenase: Aldh4a1.
  3'-Phosphoadenylyl sulfate <=> Adenylyl sulfate. 3'-Phosphoadenylyl sulfate + H2O <=> Adenylyl sulfate + Orthophosphate (R00508, EC 3.1.3.7). Catalysed by 3'(2'), 5'-bisphosphate nucleotidase: Bpnt1 (126505339); Golgi-resident PAP phosphatase: Bpnt2 (126515557).
  D-Galactose <=> Galactitol. D-Galactose + NADH + H+ <=> Galactitol + NAD+ (R01093, EC 1.1.1.21). Catalysed by aldehyde reductase: 126501591, 126505199, 126505200, 126505201, 126505202, 126505294.
  D-Galactose <=> Galactitol. D-Galactose + NADPH + H+ <=> Galactitol + NADP+ (R01095, EC 1.1.1.21). Catalysed by aldehyde reductase: 126501591, 126505199, 126505200, 126505201, 126505202, 126505294.
  UDP-alpha-D-galactose <=> Lactose. UDP-alpha-D-galactose + D-Glucose <=> UDP + Lactose (R00503, EC 2.4.1.22). Catalysed by alpha-lactalbumin: Lalba (126493751); beta-1,4-galactosyltransferase 1: B4galt1; beta-1,4-galactosyltransferase 2: B4galt2.
  Lactose <=> alpha-D-Glucose + D-Galactose. Lactose + H2O <=> alpha-D-Glucose + D-Galactose (R01678, EC 3.2.1.108, 3.2.1.23). Catalysed by lactase-phlorizin hydrolase: Lct (126504990); beta-galactosidase: Glb1.
  Raffinose <=> Sucrose. Raffinose + H2O <=> D-Galactose + Sucrose (R01103, EC 3.2.1.22). Catalysed by alpha-galactosidase: Gla (126493556), 126503230.
  Melibiose <=> D-Glucose. Melibiose + H2O <=> D-Galactose + D-Glucose (R01101, EC 3.2.1.22). Catalysed by alpha-galactosidase: Gla, 126503230.
  D-Gal alpha 1->6D-Gal alpha 1->6D-Glucose <=> D-Galactose. D-Gal alpha 1->6D-Gal alpha 1->6D-Glucose + H2O <=> D-Galactose + Melibiose (R05549, EC 3.2.1.22). Catalysed by alpha-galactosidase: Gla, 126503230.
  Raffinose <=> Stachyose. Stachyose + H2O <=> Raffinose + D-Galactose (R03634, EC 3.2.1.22). Catalysed by alpha-galactosidase: Gla, 126503230.
  1-Alkyl-2-acylglycerol <=> 1-Alkyl-2-acylglycerophosphoethanolamine. CDP-ethanolamine + 1-Alkyl-2-acylglycerol <=> CMP + 1-Alkyl-2-acylglycerophosphoethanolamine (R06364, EC 2.7.8.1). Catalysed by ethanolaminephosphotransferase: Selenoi; choline/ethanolamine phosphotransferase: Cept1.

This pathway is Metabolic pathways - Alexandromys fortis (reed vole).
KEGG pathway mfot01100
